AGORA2 Streptococcus mutans TCI 228: Nucleotide salvage pathway
Organism: Streptococcus mutans TCI 228
4 reactions and 7 genes.

- Adenine + 5-Phospho-alpha-D-ribose 1-diphosphate => AMP + Diphosphate in the cytosol. Adenine Phosphoribosyltransferase (EC 2.4.2.7, 2.4.2.8), encoded by KAG_RS0106400 or I6L88_RS02370.
- Guanine + 5-Phospho-alpha-D-ribose 1-diphosphate => GMP + Diphosphate in the cytosol. Guanine Phosphoribosyltransferase (EC 2.4.2.22, 2.4.2.7, 2.4.2.8), encoded by KAG_RS0100060 or hpt.
- Hypoxanthine + 5-Phospho-alpha-D-ribose 1-diphosphate => IMP + Diphosphate in the cytosol. Hypoxanthine Phosphoribosyltransferase (Hypoxanthine) (EC 2.4.2.8), encoded by KAG_RS0100060 or hpt.
- 5-Phospho-alpha-D-ribose 1-diphosphate + uracil => Diphosphate + UMP in the cytosol. uracil phosphoribosyltransferase (EC 2.4.2.9), encoded by (KAG_RS0103750 or KAG_RS0107345 or WP_002266834.1) and KAG_RS0103750.